Alanine and aspartate metabolism in Pseudomonas mendocina DLHK
Subsystem of AGORA2 Pseudomonas mendocina DLHK, a genome-scale metabolic model of Pseudomonas mendocina DLHK, version 2.01. It holds 10 reactions and 20 genes.
Reactions are grouped by the subsystem they have in other AGORA2 strains.

reaction | equation | compartment | EC | gene rule | PMID
Alanine dehydrogenase (EC 1.4.1.1) | L-alanine + H2O + NAD+ <-> H+ + NADH + Ammonium + Pyruvate | cytoplasm | 1.4.1.1 | A471_RS18960 | -
ala-L[c]:3-oxopropanoate aminotransferase | 2-methyl-3-oxopropanoate + L-alanine <-> (S)-3-aminoisobutyric acid + Pyruvate | cytoplasm | 2.6.1.18 | A471_RS03205 or A471_RS19475 or A471_RS01825 | -
Alanine Racemase | L-alanine <-> D-alanine | cytoplasm | 5.1.1.1 | A471_RS21985 or A471_RS06785 | -
D-alanine--D-alanine ligase (EC 6.3.2.4) | 2 D-alanine + ATP -> ADP + D-Alanyl-D-alanine + H+ + phosphate | cytoplasm | 6.3.2.4 | - | -
D-Amino acid dehydrogenase | D-alanine + FAD + H2O -> FADH2 + Ammonium + Pyruvate | cytoplasm | 1.4.99.1 | A471_RS06775 | -
Argininosuccinate Synthase | L-aspartate + ATP + L-citrulline -> AMP + N(omega)-(L-Arginino)succinate + H+ + Diphosphate | cytoplasm | 6.3.4.5 | A471_RS15545 | -
Argininosuccinate Lyase | N(omega)-(L-Arginino)succinate <-> L-arginine + Fumarate | cytoplasm | 4.3.2.1 | A471_RS06945 | -
Asparagine Synthase (Glutamine-Hydrolysing) | L-aspartate + ATP + L-glutamine + H2O -> AMP + L-asparagine + L-glutamate + H+ + Diphosphate | cytoplasm | 6.3.5.4 | A471_RS12125 | -
Aspartate Transaminase | 2-Oxoglutarate + L-aspartate <-> L-glutamate + Oxaloacetate | cytoplasm | 2.6.1.1 | A471_RS22320 or A471_RS06170 or A471_RS11475 or A471_RS22520 or A471_RS14955 or A471_RS06615 or A471_RS10530 or A471_RS01550 or A471_RS05570 | -
L-aspartase | L-aspartate -> Fumarate + Ammonium | cytoplasm | 4.3.1.1 | A471_RS06160 | -